Glycine, serine and threonine metabolism in Gardnerella vaginalis JCP8070
Subsystem of 1261065.4 (emmamglass/bacterialvaginosis_interactions), a genome-scale metabolic model of Gardnerella vaginalis JCP8070. It holds 12 reactions and 12 genes.
The model file names no subsystems; reactions are grouped by the subsystem or pathway that their identifiers have in BiGG, VMH, KEGG or MetaCyc, so a group may be only a fragment of its pathway.
The model names genes by KEGG entries, such as bph:Bphy_6284. These are probably homologs, not this organism's own genes.

- Creatine + H2O → Urea + Sarcosine in the cytosol. Creatine amidinohydrolase (EC 3.5.3.3), encoded by bph:Bphy_6284.
- ATP + L-Aspartate ⇌ 4-Phospho-L-aspartate + ADP in the cytosol. Aspartate Kinase (EC 2.7.2.4), encoded by gvg:HMPREF0421_20042 or blo:BL0493.
- NADPH + H+ + 4-Phospho-L-aspartate ⇌ L-Aspartate4-semialdehyde + NADP + Phosphate in the cytosol. Aspartate-Semialdehyde Dehydrogenase (EC 1.2.1.11), encoded by gvg:HMPREF0421_20040 or kci:CKCE_0405.
- NAD + L-Homoserine ⇌ NADH + H+ + L-Aspartate4-semialdehyde in the cytosol. Homoserine Dehydrogenase (EC 1.1.1.3), encoded by gvg:HMPREF0421_20315.
- NADP + L-Homoserine ⇌ NADPH + H+ + L-Aspartate4-semialdehyde in the cytosol. Homoserine Dehydrogenase (EC 1.1.1.3), encoded by gvg:HMPREF0421_20315.
- L-Homoserine + ATP → O-Phospho-L-homoserine + ADP + H+ in the cytosol. ATP:L-homoserine O-phosphotransferase (EC 2.7.1.39), encoded by gvh:HMPREF9231_1047 or gvg:HMPREF0421_20316.
- H2O + O-Phospho-L-homoserine → L-Threonine + Phosphate in the cytosol. O-Phospho-L-homoserine phospho-lyase (adding water) (EC 4.2.3.1, 4.2.99.2), encoded by gvh:HMPREF9231_0704.
- phosphoserine + H2O → Phosphate + L-Serine in the cytosol. L-O-Phosphoserine phosphohydrolase (EC 3.1.3.3), encoded by gvg:HMPREF0421_20795.
- L-Serine → NH3 + Pyruvate in the cytosol. L-Serine Ammonia-Lyase (EC 4.2.1.13, 4.3.1.17, 4.3.1.19), encoded by gvg:HMPREF0421_20456.
- Indoleglycerol phosphate + L-Serine ⇌ L-Tryptophan + H2O + Glyceraldehyde3-phosphate in the cytosol. L-Serine Hydro-Lyase [Adding 1-C-(Indol-3-Yl)Glycerol 3-Phosphate; L-Tryptophan And Glyceraldehyde-3-Phosphate-Forming] (EC 4.2.1.20), no gene assigned.
- 5-10-Methylenetetrahydrofolate + H2O + Glycine ⇌ L-Serine + Tetrahydrofolate in the cytosol. 5,10-Methylenetetrahydrofolate:glycine hydroxymethyltransferase (EC 2.1.2.1), no gene assigned.
- Ectoine + H2O ⇌ (2S)-2-acetamido-4-aminobutanoate in the cytosol. R09800 (EC 3.5.4.44), encoded by rsq:Rsph17025_3177.